446.995 (emmamglass/PATHGENN): Valine, leucine and isoleucine biosynthesis
Organism: Legionella pneumophila
3 reactions and 2 genes.
The model file names no subsystems; reactions are grouped by the subsystem or pathway that their identifiers have in BiGG, VMH, KEGG or MetaCyc, so a group may be only a fragment of its pathway.
Gene identifiers with a prefix, such as rub:GBA63_11955, appear to be sequence matches in KEGG and can belong to other species.

reaction | equation | compartment | EC | gene rule | PMID
Acetolactate Synthase | Pyruvate + H+ + 2-Oxobutyrate ⇌ CO2 + 2-Aceto-2-hydroxybutanoate | cytosol | 2.2.1.6 | rub:GBA63_11955 | -
(S)-2-acetolactate pyruvate-lyase (carboxylating) | 2 Pyruvate + H+ → CO2 + (2S)-2-hydroxy-2-methyl-3-oxobutanoate | cytosol | 2.2.1.6, 4.1.3.18 | rub:GBA63_11955 | -
L-Isoleucine:NAD+ oxidoreductase(deaminating) | L-Isoleucine + H2O + NAD ⇌ 3MOP + NADH + NH3 + H+ | cytosol | 1.4.1.9 | lpn:lpg2276 | -

Genes: rub:GBA63_11955, lpn:lpg2276